A KEGG organism pathway
Organism: Treponema pallidum subsp. pertenue SamoaD (Prokaryotes > Bacteria > Spirochaetota > Treponema)
The steps and any description are KEGG's general ones. This genome's genes are matched to them by orthology.

Reactions:
* Glycine <=> L-Serine. 5,10-Methylenetetrahydrofolate + Glycine + H2O <=> Tetrahydrofolate + L-Serine (R00945, EC 2.1.2.1). Catalysed by glycine hydroxymethyltransferase: glyA (TPESAMD_0329).
* 2-Phospho-D-glycerate <=> 3-Phospho-D-glycerate (R01518, EC 5.4.2.11). Catalysed by 2,3-bisphosphoglycerate-dependent phosphoglycerate mutase: TPESAMD_0168.

The pathway described above: Glycine, serine and threonine metabolism - Treponema pallidum subsp. pertenue SamoaD
KEGG pathway tpm00260
Class: Metabolism > Amino acid metabolism

Serine is derived from 3-phospho-D-glycerate, an intermediate of glycolysis, and glycine is derived from serine. Threonine is an essential amino acid, which animals cannot synthesize. In bacteria and plants, threonine is derived from aspartate.
